Transport in an organism or community that the file does not name (part 103 of 111)
Subsystem of modelKMX_COL (edkerk/pcSecYeastSpecies), a genome-scale metabolic model of an organism or community that the file does not name. It holds 21465 reactions and 269 genes.
The model file names no subsystems; reactions are grouped by the subsystem or pathway that their identifiers have in BiGG, VMH, KEGG or MetaCyc, so a group may be only a fragment of its pathway.

19224. symport: glycerol, H+ [e]<=>[c] (r_1350_23_rvs)
   H+ [cytoplasm] + glycerol [cytoplasm] => H+ [extracellular] + glycerol [extracellular]
   Genes: KLMA_60180

19225. symport: glycerol, H+ [e]<=>[c] (r_1350_23_fwd)
   H+ [extracellular] + glycerol [extracellular] => H+ [cytoplasm] + glycerol [cytoplasm]
   Genes: KLMA_60180

19226. symport: glycerol, H+ [e]<=>[c] (r_1350_24_rvs)
   H+ [cytoplasm] + glycerol [cytoplasm] => H+ [extracellular] + glycerol [extracellular]
   Genes: KLMA_70145

19227. symport: glycerol, H+ [e]<=>[c] (r_1350_24_fwd)
   H+ [extracellular] + glycerol [extracellular] => H+ [cytoplasm] + glycerol [cytoplasm]
   Genes: KLMA_70145

19228. symport: glycerol, H+ [e]<=>[c] (r_1350_25_rvs)
   H+ [cytoplasm] + glycerol [cytoplasm] => H+ [extracellular] + glycerol [extracellular]
   Genes: KLMA_80101

19229. symport: glycerol, H+ [e]<=>[c] (r_1350_25_fwd)
   H+ [extracellular] + glycerol [extracellular] => H+ [cytoplasm] + glycerol [cytoplasm]
   Genes: KLMA_80101

19230. symport: glycerol, H+ [e]<=>[c] (r_1350_2_rvs)
   H+ [cytoplasm] + glycerol [cytoplasm] => H+ [extracellular] + glycerol [extracellular]
   Genes: KLMA_10546

19231. symport: glycerol, H+ [e]<=>[c] (r_1350_2_fwd)
   H+ [extracellular] + glycerol [extracellular] => H+ [cytoplasm] + glycerol [cytoplasm]
   Genes: KLMA_10546

19232. symport: glycerol, H+ [e]<=>[c] (r_1350_3_rvs)
   H+ [cytoplasm] + glycerol [cytoplasm] => H+ [extracellular] + glycerol [extracellular]
   Genes: KLMA_10547

19233. symport: glycerol, H+ [e]<=>[c] (r_1350_3_fwd)
   H+ [extracellular] + glycerol [extracellular] => H+ [cytoplasm] + glycerol [cytoplasm]
   Genes: KLMA_10547

19234. symport: glycerol, H+ [e]<=>[c] (r_1350_4_rvs)
   H+ [cytoplasm] + glycerol [cytoplasm] => H+ [extracellular] + glycerol [extracellular]
   Genes: KLMA_50032

19235. symport: glycerol, H+ [e]<=>[c] (r_1350_4_fwd)
   H+ [extracellular] + glycerol [extracellular] => H+ [cytoplasm] + glycerol [cytoplasm]
   Genes: KLMA_50032

19236. symport: glycerol, H+ [e]<=>[c] (r_1350_5_rvs)
   H+ [cytoplasm] + glycerol [cytoplasm] => H+ [extracellular] + glycerol [extracellular]
   Genes: KLMA_80389

19237. symport: glycerol, H+ [e]<=>[c] (r_1350_5_fwd)
   H+ [extracellular] + glycerol [extracellular] => H+ [cytoplasm] + glycerol [cytoplasm]
   Genes: KLMA_80389

19238. symport: glycerol, H+ [e]<=>[c] (r_1350_6_rvs)
   H+ [cytoplasm] + glycerol [cytoplasm] => H+ [extracellular] + glycerol [extracellular]
   Genes: KLMA_70003

19239. symport: glycerol, H+ [e]<=>[c] (r_1350_6_fwd)
   H+ [extracellular] + glycerol [extracellular] => H+ [cytoplasm] + glycerol [cytoplasm]
   Genes: KLMA_70003

19240. symport: glycerol, H+ [e]<=>[c] (r_1350_7_rvs)
   H+ [cytoplasm] + glycerol [cytoplasm] => H+ [extracellular] + glycerol [extracellular]
   Genes: KLMA_80273

19241. symport: glycerol, H+ [e]<=>[c] (r_1350_7_fwd)
   H+ [extracellular] + glycerol [extracellular] => H+ [cytoplasm] + glycerol [cytoplasm]
   Genes: KLMA_80273

19242. symport: glycerol, H+ [e]<=>[c] (r_1350_8_rvs)
   H+ [cytoplasm] + glycerol [cytoplasm] => H+ [extracellular] + glycerol [extracellular]
   Genes: KLMA_50360

19243. symport: glycerol, H+ [e]<=>[c] (r_1350_8_fwd)
   H+ [extracellular] + glycerol [extracellular] => H+ [cytoplasm] + glycerol [cytoplasm]
   Genes: KLMA_50360

19244. symport: glycerol, H+ [e]<=>[c] (r_1350_9_rvs)
   H+ [cytoplasm] + glycerol [cytoplasm] => H+ [extracellular] + glycerol [extracellular]
   Genes: KLMA_50361

19245. symport: glycerol, H+ [e]<=>[c] (r_1350_9_fwd)
   H+ [extracellular] + glycerol [extracellular] => H+ [cytoplasm] + glycerol [cytoplasm]
   Genes: KLMA_50361

19246. diffusion: glycerol [e]<=>[c] (r_1616_rvs)
   glycerol [cytoplasm] => glycerol [extracellular]
   Genes: KLMA_80411

19247. diffusion: glycerol [e]<=>[c] (r_1616_fwd)
   glycerol [extracellular] => glycerol [cytoplasm]
   Genes: KLMA_80411

19248. symport: H+, iron [e]=>[c] (r_1353_1)
   H+ [extracellular] + iron [extracellular] => H+ [cytoplasm] + iron [cytoplasm]
   Genes: KLMA_40419

19249. antiport: H+ vs iron [c]<=>[e] (r_1448_1_rvs)
   H+ [extracellular] + iron [cytoplasm] => H+ [cytoplasm] + iron [extracellular]
   Genes: KLMA_60531

19250. symport: H+, iron [e]=>[c] (r_1353_2)
   H+ [extracellular] + iron [extracellular] => H+ [cytoplasm] + iron [cytoplasm]
   Genes: KLMA_30583

19251. antiport: H+ vs iron [c]<=>[e] (r_1448_2_rvs)
   H+ [extracellular] + iron [cytoplasm] => H+ [cytoplasm] + iron [extracellular]
   Genes: KLMA_80106

19252. symport: H+, iron [e]=>[c] (r_1353_3)
   H+ [extracellular] + iron [extracellular] => H+ [cytoplasm] + iron [cytoplasm]
   Genes: KLMA_20690

19253. antiport: H+ vs iron [c]<=>[e] (r_1448_3_rvs)
   H+ [extracellular] + iron [cytoplasm] => H+ [cytoplasm] + iron [extracellular]
   Genes: KLMA_60041

19254. symport: H+, iron [e]=>[c] (r_1353_4)
   H+ [extracellular] + iron [extracellular] => H+ [cytoplasm] + iron [cytoplasm]
   Genes: KLMA_40070

19255. antiport: H+ vs iron [c]<=>[e] (r_1448_4_rvs)
   H+ [extracellular] + iron [cytoplasm] => H+ [cytoplasm] + iron [extracellular]
   Genes: KLMA_30093

19256. antiport: H+ vs iron [c]<=>[e] (r_1448_1_fwd)
   H+ [cytoplasm] + iron [extracellular] => H+ [extracellular] + iron [cytoplasm]
   Genes: KLMA_60531

19257. antiport: H+ vs iron [c]<=>[e] (r_1448_5_rvs)
   H+ [extracellular] + iron [cytoplasm] => H+ [cytoplasm] + iron [extracellular]
   Genes: KLMA_20795

19258. antiport: H+ vs iron [c]<=>[e] (r_1448_2_fwd)
   H+ [cytoplasm] + iron [extracellular] => H+ [extracellular] + iron [cytoplasm]
   Genes: KLMA_80106

19259. antiport: H+ vs iron [c]<=>[e] (r_1448_6_rvs)
   H+ [extracellular] + iron [cytoplasm] => H+ [cytoplasm] + iron [extracellular]
   Genes: KLMA_20485

19260. antiport: H+ vs iron [c]<=>[e] (r_1448_3_fwd)
   H+ [cytoplasm] + iron [extracellular] => H+ [extracellular] + iron [cytoplasm]
   Genes: KLMA_60041

19261. antiport: H+ vs iron [c]<=>[e] (r_1448_7_rvs)
   H+ [extracellular] + iron [cytoplasm] => H+ [cytoplasm] + iron [extracellular]
   Genes: KLMA_50433

19262. antiport: H+ vs iron [c]<=>[e] (r_1448_4_fwd)
   H+ [cytoplasm] + iron [extracellular] => H+ [extracellular] + iron [cytoplasm]
   Genes: KLMA_30093

19263. antiport: H+ vs iron [m]<=>[c] (r_1449_1_fwd)
   H+ [mitochondrion] + iron [cytoplasm] => H+ [cytoplasm] + iron [mitochondrion]
   Genes: KLMA_60531

19264. antiport: H+ vs iron [m]<=>[c] (r_1449_1_rvs)
   H+ [cytoplasm] + iron [mitochondrion] => H+ [mitochondrion] + iron [cytoplasm]
   Genes: KLMA_60531

19265. antiport: H+ vs iron [m]<=>[c] (r_1449_2_fwd)
   H+ [mitochondrion] + iron [cytoplasm] => H+ [cytoplasm] + iron [mitochondrion]
   Genes: KLMA_80106

19266. antiport: H+ vs iron [m]<=>[c] (r_1449_2_rvs)
   H+ [cytoplasm] + iron [mitochondrion] => H+ [mitochondrion] + iron [cytoplasm]
   Genes: KLMA_80106

19267. antiport: H+ vs iron [m]<=>[c] (r_1449_3_fwd)
   H+ [mitochondrion] + iron [cytoplasm] => H+ [cytoplasm] + iron [mitochondrion]
   Genes: KLMA_60338

19268. antiport: H+ vs iron [m]<=>[c] (r_1449_3_rvs)
   H+ [cytoplasm] + iron [mitochondrion] => H+ [mitochondrion] + iron [cytoplasm]
   Genes: KLMA_60338

19269. antiport: H+ vs iron [m]<=>[c] (r_1449_4_fwd)
   H+ [mitochondrion] + iron [cytoplasm] => H+ [cytoplasm] + iron [mitochondrion]
   Genes: KLMA_60041

19270. antiport: H+ vs iron [m]<=>[c] (r_1449_4_rvs)
   H+ [cytoplasm] + iron [mitochondrion] => H+ [mitochondrion] + iron [cytoplasm]
   Genes: KLMA_60041

19271. antiport: H+ vs iron [m]<=>[c] (r_1449_5_fwd)
   H+ [mitochondrion] + iron [cytoplasm] => H+ [cytoplasm] + iron [mitochondrion]
   Genes: KLMA_30093

19272. antiport: H+ vs iron [m]<=>[c] (r_1449_5_rvs)
   H+ [cytoplasm] + iron [mitochondrion] => H+ [mitochondrion] + iron [cytoplasm]
   Genes: KLMA_30093

19273. antiport: H+ vs iron [m]<=>[c] (r_1449_6_fwd)
   H+ [mitochondrion] + iron [cytoplasm] => H+ [cytoplasm] + iron [mitochondrion]
   Genes: KLMA_20795

19274. antiport: H+ vs iron [m]<=>[c] (r_1449_6_rvs)
   H+ [cytoplasm] + iron [mitochondrion] => H+ [mitochondrion] + iron [cytoplasm]
   Genes: KLMA_20795

19275. antiport: H+ vs iron [m]<=>[c] (r_1449_7_fwd)
   H+ [mitochondrion] + iron [cytoplasm] => H+ [cytoplasm] + iron [mitochondrion]
   Genes: KLMA_20485

19276. antiport: H+ vs iron [m]<=>[c] (r_1449_7_rvs)
   H+ [cytoplasm] + iron [mitochondrion] => H+ [mitochondrion] + iron [cytoplasm]
   Genes: KLMA_20485

19277. antiport: H+ vs iron [m]<=>[c] (r_1449_8_fwd)
   H+ [mitochondrion] + iron [cytoplasm] => H+ [cytoplasm] + iron [mitochondrion]
   Genes: KLMA_50433

19278. antiport: H+ vs iron [m]<=>[c] (r_1449_8_rvs)
   H+ [cytoplasm] + iron [mitochondrion] => H+ [mitochondrion] + iron [cytoplasm]
   Genes: KLMA_50433

19279. antiport: H+ vs iron [m]<=>[c] (r_1449_9_fwd)
   H+ [mitochondrion] + iron [cytoplasm] => H+ [cytoplasm] + iron [mitochondrion]
   Genes: KLMA_50396

19280. antiport: H+ vs iron [m]<=>[c] (r_1449_9_rvs)
   H+ [cytoplasm] + iron [mitochondrion] => H+ [mitochondrion] + iron [cytoplasm]
   Genes: KLMA_50396

19281. diffusion: iron [e]<=>[c] (r_1631_10_rvs)
   iron [cytoplasm] => iron [extracellular]
   Genes: KLMA_50592

19282. antiport: H+ vs iron [c]<=>[e] (r_1448_5_fwd)
   H+ [cytoplasm] + iron [extracellular] => H+ [extracellular] + iron [cytoplasm]
   Genes: KLMA_20795

19283. diffusion: iron [e]<=>[c] (r_1631_11_rvs)
   iron [cytoplasm] => iron [extracellular]
   Genes: KLMA_10712

19284. antiport: H+ vs iron [c]<=>[e] (r_1448_6_fwd)
   H+ [cytoplasm] + iron [extracellular] => H+ [extracellular] + iron [cytoplasm]
   Genes: KLMA_20485

19285. diffusion: iron [e]<=>[c] (r_1631_12_rvs)
   iron [cytoplasm] => iron [extracellular]
   Genes: KLMA_50274

19286. antiport: H+ vs iron [c]<=>[e] (r_1448_7_fwd)
   H+ [cytoplasm] + iron [extracellular] => H+ [extracellular] + iron [cytoplasm]
   Genes: KLMA_50433

19287. diffusion: iron [e]<=>[c] (r_1631_1_rvs)
   iron [cytoplasm] => iron [extracellular]
   Genes: KLMA_20129

19288. diffusion: iron [e]<=>[c] (r_1631_10_fwd)
   iron [extracellular] => iron [cytoplasm]
   Genes: KLMA_50592

19289. diffusion: iron [e]<=>[c] (r_1631_2_rvs)
   iron [cytoplasm] => iron [extracellular]
   Genes: KLMA_60187

19290. diffusion: iron [e]<=>[c] (r_1631_11_fwd)
   iron [extracellular] => iron [cytoplasm]
   Genes: KLMA_10712

19291. diffusion: iron [e]<=>[c] (r_1631_3_rvs)
   iron [cytoplasm] => iron [extracellular]
   Genes: KLMA_50625

19292. diffusion: iron [e]<=>[c] (r_1631_12_fwd)
   iron [extracellular] => iron [cytoplasm]
   Genes: KLMA_50274

19293. diffusion: iron [e]<=>[c] (r_1631_4_rvs)
   iron [cytoplasm] => iron [extracellular]
   Genes: KLMA_70045

19294. diffusion: iron [e]<=>[c] (r_1631_1_fwd)
   iron [extracellular] => iron [cytoplasm]
   Genes: KLMA_20129

19295. diffusion: iron [e]<=>[c] (r_1631_5_rvs)
   iron [cytoplasm] => iron [extracellular]
   Genes: KLMA_40361

19296. diffusion: iron [e]<=>[c] (r_1631_2_fwd)
   iron [extracellular] => iron [cytoplasm]
   Genes: KLMA_60187

19297. diffusion: iron [e]<=>[c] (r_1631_6_rvs)
   iron [cytoplasm] => iron [extracellular]
   Genes: KLMA_30617

19298. diffusion: iron [e]<=>[c] (r_1631_3_fwd)
   iron [extracellular] => iron [cytoplasm]
   Genes: KLMA_50625

19299. diffusion: iron [e]<=>[c] (r_1631_7_rvs)
   iron [cytoplasm] => iron [extracellular]
   Genes: KLMA_20691

19300. diffusion: iron [e]<=>[c] (r_1631_4_fwd)
   iron [extracellular] => iron [cytoplasm]
   Genes: KLMA_70045

19301. diffusion: iron [e]<=>[c] (r_1631_8_rvs)
   iron [cytoplasm] => iron [extracellular]
   Genes: KLMA_20459

19302. diffusion: iron [e]<=>[c] (r_1631_5_fwd)
   iron [extracellular] => iron [cytoplasm]
   Genes: KLMA_40361

19303. diffusion: iron [e]<=>[c] (r_1631_9_rvs)
   iron [cytoplasm] => iron [extracellular]
   Genes: KLMA_80367

19304. diffusion: iron [e]<=>[c] (r_1631_6_fwd)
   iron [extracellular] => iron [cytoplasm]
   Genes: KLMA_30617

19305. diffusion: iron [e]<=>[c] (r_1631_7_fwd)
   iron [extracellular] => iron [cytoplasm]
   Genes: KLMA_20691

19306. diffusion: iron [e]<=>[c] (r_1631_8_fwd)
   iron [extracellular] => iron [cytoplasm]
   Genes: KLMA_20459

19307. diffusion: iron [e]<=>[c] (r_1631_9_fwd)
   iron [extracellular] => iron [cytoplasm]
   Genes: KLMA_80367

19308. symport: H+, L-alanine [e]=>[c] (r_1354_1)
   H+ [extracellular] + L-alanine [extracellular] => H+ [cytoplasm] + L-alanine [cytoplasm]
   Genes: KLMA_50040

19309. antiport: H+ vs L-alanine [e]<=>[c] (r_1451_10_fwd)
   L-alanine [cytoplasm] + H+ [extracellular] => H+ [cytoplasm] + L-alanine [extracellular]
   Genes: KLMA_80416

19310. symport: H+, L-alanine [e]=>[c] (r_1354_10)
   H+ [extracellular] + L-alanine [extracellular] => H+ [cytoplasm] + L-alanine [cytoplasm]
   Genes: KLMA_20833

19311. antiport: H+ vs L-alanine [e]<=>[c] (r_1451_11_fwd)
   L-alanine [cytoplasm] + H+ [extracellular] => H+ [cytoplasm] + L-alanine [extracellular]
   Genes: KLMA_50233

19312. symport: H+, L-alanine [e]=>[c] (r_1354_11)
   H+ [extracellular] + L-alanine [extracellular] => H+ [cytoplasm] + L-alanine [cytoplasm]
   Genes: KLMA_50637

19313. antiport: H+ vs L-alanine [e]<=>[c] (r_1451_12_fwd)
   L-alanine [cytoplasm] + H+ [extracellular] => H+ [cytoplasm] + L-alanine [extracellular]
   Genes: KLMA_50232

19314. symport: H+, L-alanine [e]=>[c] (r_1354_12)
   H+ [extracellular] + L-alanine [extracellular] => H+ [cytoplasm] + L-alanine [cytoplasm]
   Genes: KLMA_10106

19315. antiport: H+ vs L-alanine [e]<=>[c] (r_1451_13_fwd)
   L-alanine [cytoplasm] + H+ [extracellular] => H+ [cytoplasm] + L-alanine [extracellular]
   Genes: KLMA_10532

19316. symport: H+, L-alanine [e]=>[c] (r_1354_13)
   H+ [extracellular] + L-alanine [extracellular] => H+ [cytoplasm] + L-alanine [cytoplasm]
   Genes: KLMA_60074

19317. antiport: H+ vs L-alanine [e]<=>[c] (r_1451_1_fwd)
   L-alanine [cytoplasm] + H+ [extracellular] => H+ [cytoplasm] + L-alanine [extracellular]
   Genes: KLMA_80174

19318. symport: H+, L-alanine [e]=>[c] (r_1354_14)
   H+ [extracellular] + L-alanine [extracellular] => H+ [cytoplasm] + L-alanine [cytoplasm]
   Genes: KLMA_10394

19319. antiport: H+ vs L-alanine [e]<=>[c] (r_1451_2_fwd)
   L-alanine [cytoplasm] + H+ [extracellular] => H+ [cytoplasm] + L-alanine [extracellular]
   Genes: KLMA_40123

19320. symport: H+, L-alanine [e]=>[c] (r_1354_15)
   H+ [extracellular] + L-alanine [extracellular] => H+ [cytoplasm] + L-alanine [cytoplasm]
   Genes: KLMA_10071

19321. antiport: H+ vs L-alanine [e]<=>[c] (r_1451_3_fwd)
   L-alanine [cytoplasm] + H+ [extracellular] => H+ [cytoplasm] + L-alanine [extracellular]
   Genes: KLMA_60074

19322. symport: H+, L-alanine [e]=>[c] (r_1354_16)
   H+ [extracellular] + L-alanine [extracellular] => H+ [cytoplasm] + L-alanine [cytoplasm]
   Genes: KLMA_80054

19323. antiport: H+ vs L-alanine [e]<=>[c] (r_1451_4_fwd)
   L-alanine [cytoplasm] + H+ [extracellular] => H+ [cytoplasm] + L-alanine [extracellular]
   Genes: KLMA_10789

19324. symport: H+, L-alanine [e]=>[c] (r_1354_17)
   H+ [extracellular] + L-alanine [extracellular] => H+ [cytoplasm] + L-alanine [cytoplasm]
   Genes: KLMA_30509

19325. antiport: H+ vs L-alanine [e]<=>[c] (r_1451_5_fwd)
   L-alanine [cytoplasm] + H+ [extracellular] => H+ [cytoplasm] + L-alanine [extracellular]
   Genes: KLMA_10394

19326. symport: H+, L-alanine [e]=>[c] (r_1354_18)
   H+ [extracellular] + L-alanine [extracellular] => H+ [cytoplasm] + L-alanine [cytoplasm]
   Genes: KLMA_10107

19327. antiport: H+ vs L-alanine [e]<=>[c] (r_1451_6_fwd)
   L-alanine [cytoplasm] + H+ [extracellular] => H+ [cytoplasm] + L-alanine [extracellular]
   Genes: KLMA_10071

19328. symport: H+, L-alanine [e]=>[c] (r_1354_19)
   H+ [extracellular] + L-alanine [extracellular] => H+ [cytoplasm] + L-alanine [cytoplasm]
   Genes: KLMA_30073

19329. antiport: H+ vs L-alanine [e]<=>[c] (r_1451_7_fwd)
   L-alanine [cytoplasm] + H+ [extracellular] => H+ [cytoplasm] + L-alanine [extracellular]
   Genes: KLMA_80054

19330. symport: H+, L-alanine [e]=>[c] (r_1354_2)
   H+ [extracellular] + L-alanine [extracellular] => H+ [cytoplasm] + L-alanine [cytoplasm]
   Genes: KLMA_70214

19331. antiport: H+ vs L-alanine [e]<=>[c] (r_1451_8_fwd)
   L-alanine [cytoplasm] + H+ [extracellular] => H+ [cytoplasm] + L-alanine [extracellular]
   Genes: KLMA_20366

19332. symport: H+, L-alanine [e]=>[c] (r_1354_20)
   H+ [extracellular] + L-alanine [extracellular] => H+ [cytoplasm] + L-alanine [cytoplasm]
   Genes: KLMA_80416

19333. antiport: H+ vs L-alanine [e]<=>[c] (r_1451_9_fwd)
   L-alanine [cytoplasm] + H+ [extracellular] => H+ [cytoplasm] + L-alanine [extracellular]
   Genes: KLMA_30073

19334. symport: H+, L-alanine [e]=>[c] (r_1354_21)
   H+ [extracellular] + L-alanine [extracellular] => H+ [cytoplasm] + L-alanine [cytoplasm]
   Genes: KLMA_30017

19335. symport: H+, L-alanine [e]=>[c] (r_1354_22)
   H+ [extracellular] + L-alanine [extracellular] => H+ [cytoplasm] + L-alanine [cytoplasm]
   Genes: KLMA_60221

19336. symport: H+, L-alanine [e]=>[c] (r_1354_23)
   H+ [extracellular] + L-alanine [extracellular] => H+ [cytoplasm] + L-alanine [cytoplasm]
   Genes: KLMA_50232

19337. symport: H+, L-alanine [e]=>[c] (r_1354_24)
   H+ [extracellular] + L-alanine [extracellular] => H+ [cytoplasm] + L-alanine [cytoplasm]
   Genes: KLMA_30352

19338. symport: H+, L-alanine [e]=>[c] (r_1354_25)
   H+ [extracellular] + L-alanine [extracellular] => H+ [cytoplasm] + L-alanine [cytoplasm]
   Genes: KLMA_50507

19339. symport: H+, L-alanine [e]=>[c] (r_1354_26)
   H+ [extracellular] + L-alanine [extracellular] => H+ [cytoplasm] + L-alanine [cytoplasm]
   Genes: KLMA_10532

19340. symport: H+, L-alanine [e]=>[c] (r_1354_27)
   H+ [extracellular] + L-alanine [extracellular] => H+ [cytoplasm] + L-alanine [cytoplasm]
   Genes: KLMA_10386

19341. symport: H+, L-alanine [e]=>[c] (r_1354_28)
   H+ [extracellular] + L-alanine [extracellular] => H+ [cytoplasm] + L-alanine [cytoplasm]
   Genes: KLMA_70384

19342. symport: H+, L-alanine [e]=>[c] (r_1354_29)
   H+ [extracellular] + L-alanine [extracellular] => H+ [cytoplasm] + L-alanine [cytoplasm]
   Genes: KLMA_80006

19343. symport: H+, L-alanine [e]=>[c] (r_1354_3)
   H+ [extracellular] + L-alanine [extracellular] => H+ [cytoplasm] + L-alanine [cytoplasm]
   Genes: KLMA_10102

19344. symport: H+, L-alanine [e]=>[c] (r_1354_30)
   H+ [extracellular] + L-alanine [extracellular] => H+ [cytoplasm] + L-alanine [cytoplasm]
   Genes: KLMA_80007

19345. symport: H+, L-alanine [e]=>[c] (r_1354_31)
   H+ [extracellular] + L-alanine [extracellular] => H+ [cytoplasm] + L-alanine [cytoplasm]
   Genes: KLMA_60557

19346. symport: H+, L-alanine [e]=>[c] (r_1354_4)
   H+ [extracellular] + L-alanine [extracellular] => H+ [cytoplasm] + L-alanine [cytoplasm]
   Genes: KLMA_70424

19347. symport: H+, L-alanine [e]=>[c] (r_1354_5)
   H+ [extracellular] + L-alanine [extracellular] => H+ [cytoplasm] + L-alanine [cytoplasm]
   Genes: KLMA_80233

19348. symport: H+, L-alanine [e]=>[c] (r_1354_6)
   H+ [extracellular] + L-alanine [extracellular] => H+ [cytoplasm] + L-alanine [cytoplasm]
   Genes: KLMA_70152

19349. symport: H+, L-alanine [e]=>[c] (r_1354_7)
   H+ [extracellular] + L-alanine [extracellular] => H+ [cytoplasm] + L-alanine [cytoplasm]
   Genes: KLMA_80122

19350. symport: H+, L-alanine [e]=>[c] (r_1354_8)
   H+ [extracellular] + L-alanine [extracellular] => H+ [cytoplasm] + L-alanine [cytoplasm]
   Genes: KLMA_40123

19351. symport: H+, L-alanine [e]=>[c] (r_1354_9)
   H+ [extracellular] + L-alanine [extracellular] => H+ [cytoplasm] + L-alanine [cytoplasm]
   Genes: KLMA_10005

19352. antiport: H+ vs L-alanine [e]<=>[c] (r_1451_10_rvs)
   H+ [cytoplasm] + L-alanine [extracellular] => L-alanine [cytoplasm] + H+ [extracellular]
   Genes: KLMA_80416

19353. antiport: H+ vs L-alanine [e]<=>[c] (r_1451_11_rvs)
   H+ [cytoplasm] + L-alanine [extracellular] => L-alanine [cytoplasm] + H+ [extracellular]
   Genes: KLMA_50233

19354. antiport: H+ vs L-alanine [e]<=>[c] (r_1451_12_rvs)
   H+ [cytoplasm] + L-alanine [extracellular] => L-alanine [cytoplasm] + H+ [extracellular]
   Genes: KLMA_50232

19355. antiport: H+ vs L-alanine [e]<=>[c] (r_1451_13_rvs)
   H+ [cytoplasm] + L-alanine [extracellular] => L-alanine [cytoplasm] + H+ [extracellular]
   Genes: KLMA_10532

19356. antiport: H+ vs L-alanine [e]<=>[c] (r_1451_1_rvs)
   H+ [cytoplasm] + L-alanine [extracellular] => L-alanine [cytoplasm] + H+ [extracellular]
   Genes: KLMA_80174

19357. antiport: H+ vs L-alanine [e]<=>[c] (r_1451_2_rvs)
   H+ [cytoplasm] + L-alanine [extracellular] => L-alanine [cytoplasm] + H+ [extracellular]
   Genes: KLMA_40123

19358. antiport: H+ vs L-alanine [e]<=>[c] (r_1451_3_rvs)
   H+ [cytoplasm] + L-alanine [extracellular] => L-alanine [cytoplasm] + H+ [extracellular]
   Genes: KLMA_60074

19359. antiport: H+ vs L-alanine [e]<=>[c] (r_1451_4_rvs)
   H+ [cytoplasm] + L-alanine [extracellular] => L-alanine [cytoplasm] + H+ [extracellular]
   Genes: KLMA_10789

19360. antiport: H+ vs L-alanine [e]<=>[c] (r_1451_5_rvs)
   H+ [cytoplasm] + L-alanine [extracellular] => L-alanine [cytoplasm] + H+ [extracellular]
   Genes: KLMA_10394

19361. antiport: H+ vs L-alanine [e]<=>[c] (r_1451_6_rvs)
   H+ [cytoplasm] + L-alanine [extracellular] => L-alanine [cytoplasm] + H+ [extracellular]
   Genes: KLMA_10071

19362. antiport: H+ vs L-alanine [e]<=>[c] (r_1451_7_rvs)
   H+ [cytoplasm] + L-alanine [extracellular] => L-alanine [cytoplasm] + H+ [extracellular]
   Genes: KLMA_80054

19363. antiport: H+ vs L-alanine [e]<=>[c] (r_1451_8_rvs)
   H+ [cytoplasm] + L-alanine [extracellular] => L-alanine [cytoplasm] + H+ [extracellular]
   Genes: KLMA_20366

19364. antiport: H+ vs L-alanine [e]<=>[c] (r_1451_9_rvs)
   H+ [cytoplasm] + L-alanine [extracellular] => L-alanine [cytoplasm] + H+ [extracellular]
   Genes: KLMA_30073

19365. symport: H+, L-arabinose [e]<=>[c] (r_1355_10_fwd)
   H+ [extracellular] + L-arabinose [extracellular] => H+ [cytoplasm] + L-arabinose [cytoplasm]
   Genes: KLMA_50362

19366. symport: H+, L-arabinose [e]<=>[c] (r_1355_10_rvs)
   H+ [cytoplasm] + L-arabinose [cytoplasm] => H+ [extracellular] + L-arabinose [extracellular]
   Genes: KLMA_50362

19367. symport: H+, L-arabinose [e]<=>[c] (r_1355_11_fwd)
   H+ [extracellular] + L-arabinose [extracellular] => H+ [cytoplasm] + L-arabinose [cytoplasm]
   Genes: KLMA_20402

19368. symport: H+, L-arabinose [e]<=>[c] (r_1355_11_rvs)
   H+ [cytoplasm] + L-arabinose [cytoplasm] => H+ [extracellular] + L-arabinose [extracellular]
   Genes: KLMA_20402

19369. symport: H+, L-arabinose [e]<=>[c] (r_1355_12_fwd)
   H+ [extracellular] + L-arabinose [extracellular] => H+ [cytoplasm] + L-arabinose [cytoplasm]
   Genes: KLMA_20580

19370. symport: H+, L-arabinose [e]<=>[c] (r_1355_12_rvs)
   H+ [cytoplasm] + L-arabinose [cytoplasm] => H+ [extracellular] + L-arabinose [extracellular]
   Genes: KLMA_20580

19371. symport: H+, L-arabinose [e]<=>[c] (r_1355_13_fwd)
   H+ [extracellular] + L-arabinose [extracellular] => H+ [cytoplasm] + L-arabinose [cytoplasm]
   Genes: KLMA_70050

19372. symport: H+, L-arabinose [e]<=>[c] (r_1355_13_rvs)
   H+ [cytoplasm] + L-arabinose [cytoplasm] => H+ [extracellular] + L-arabinose [extracellular]
   Genes: KLMA_70050

19373. symport: H+, L-arabinose [e]<=>[c] (r_1355_14_fwd)
   H+ [extracellular] + L-arabinose [extracellular] => H+ [cytoplasm] + L-arabinose [cytoplasm]
   Genes: KLMA_20830

19374. symport: H+, L-arabinose [e]<=>[c] (r_1355_14_rvs)
   H+ [cytoplasm] + L-arabinose [cytoplasm] => H+ [extracellular] + L-arabinose [extracellular]
   Genes: KLMA_20830

19375. symport: H+, L-arabinose [e]<=>[c] (r_1355_15_fwd)
   H+ [extracellular] + L-arabinose [extracellular] => H+ [cytoplasm] + L-arabinose [cytoplasm]
   Genes: KLMA_30010

19376. symport: H+, L-arabinose [e]<=>[c] (r_1355_15_rvs)
   H+ [cytoplasm] + L-arabinose [cytoplasm] => H+ [extracellular] + L-arabinose [extracellular]
   Genes: KLMA_30010

19377. symport: H+, L-arabinose [e]<=>[c] (r_1355_16_fwd)
   H+ [extracellular] + L-arabinose [extracellular] => H+ [cytoplasm] + L-arabinose [cytoplasm]
   Genes: KLMA_30728

19378. symport: H+, L-arabinose [e]<=>[c] (r_1355_16_rvs)
   H+ [cytoplasm] + L-arabinose [cytoplasm] => H+ [extracellular] + L-arabinose [extracellular]
   Genes: KLMA_30728

19379. symport: H+, L-arabinose [e]<=>[c] (r_1355_17_fwd)
   H+ [extracellular] + L-arabinose [extracellular] => H+ [cytoplasm] + L-arabinose [cytoplasm]
   Genes: KLMA_80005

19380. symport: H+, L-arabinose [e]<=>[c] (r_1355_17_rvs)
   H+ [cytoplasm] + L-arabinose [cytoplasm] => H+ [extracellular] + L-arabinose [extracellular]
   Genes: KLMA_80005

19381. symport: H+, L-arabinose [e]<=>[c] (r_1355_18_fwd)
   H+ [extracellular] + L-arabinose [extracellular] => H+ [cytoplasm] + L-arabinose [cytoplasm]
   Genes: KLMA_20638

19382. symport: H+, L-arabinose [e]<=>[c] (r_1355_18_rvs)
   H+ [cytoplasm] + L-arabinose [cytoplasm] => H+ [extracellular] + L-arabinose [extracellular]
   Genes: KLMA_20638

19383. symport: H+, L-arabinose [e]<=>[c] (r_1355_19_fwd)
   H+ [extracellular] + L-arabinose [extracellular] => H+ [cytoplasm] + L-arabinose [cytoplasm]
   Genes: KLMA_50363

19384. symport: H+, L-arabinose [e]<=>[c] (r_1355_19_rvs)
   H+ [cytoplasm] + L-arabinose [cytoplasm] => H+ [extracellular] + L-arabinose [extracellular]
   Genes: KLMA_50363

19385. symport: H+, L-arabinose [e]<=>[c] (r_1355_1_fwd)
   H+ [extracellular] + L-arabinose [extracellular] => H+ [cytoplasm] + L-arabinose [cytoplasm]
   Genes: KLMA_10545

19386. symport: H+, L-arabinose [e]<=>[c] (r_1355_1_rvs)
   H+ [cytoplasm] + L-arabinose [cytoplasm] => H+ [extracellular] + L-arabinose [extracellular]
   Genes: KLMA_10545

19387. symport: H+, L-arabinose [e]<=>[c] (r_1355_20_fwd)
   H+ [extracellular] + L-arabinose [extracellular] => H+ [cytoplasm] + L-arabinose [cytoplasm]
   Genes: KLMA_50364

19388. symport: H+, L-arabinose [e]<=>[c] (r_1355_20_rvs)
   H+ [cytoplasm] + L-arabinose [cytoplasm] => H+ [extracellular] + L-arabinose [extracellular]
   Genes: KLMA_50364

19389. symport: H+, L-arabinose [e]<=>[c] (r_1355_21_fwd)
   H+ [extracellular] + L-arabinose [extracellular] => H+ [cytoplasm] + L-arabinose [cytoplasm]
   Genes: KLMA_60507

19390. symport: H+, L-arabinose [e]<=>[c] (r_1355_21_rvs)
   H+ [cytoplasm] + L-arabinose [cytoplasm] => H+ [extracellular] + L-arabinose [extracellular]
   Genes: KLMA_60507

19391. symport: H+, L-arabinose [e]<=>[c] (r_1355_22_fwd)
   H+ [extracellular] + L-arabinose [extracellular] => H+ [cytoplasm] + L-arabinose [cytoplasm]
   Genes: KLMA_30607

19392. symport: H+, L-arabinose [e]<=>[c] (r_1355_22_rvs)
   H+ [cytoplasm] + L-arabinose [cytoplasm] => H+ [extracellular] + L-arabinose [extracellular]
   Genes: KLMA_30607

19393. symport: H+, L-arabinose [e]<=>[c] (r_1355_23_fwd)
   H+ [extracellular] + L-arabinose [extracellular] => H+ [cytoplasm] + L-arabinose [cytoplasm]
   Genes: KLMA_60180

19394. symport: H+, L-arabinose [e]<=>[c] (r_1355_23_rvs)
   H+ [cytoplasm] + L-arabinose [cytoplasm] => H+ [extracellular] + L-arabinose [extracellular]
   Genes: KLMA_60180

19395. symport: H+, L-arabinose [e]<=>[c] (r_1355_24_fwd)
   H+ [extracellular] + L-arabinose [extracellular] => H+ [cytoplasm] + L-arabinose [cytoplasm]
   Genes: KLMA_70145

19396. symport: H+, L-arabinose [e]<=>[c] (r_1355_24_rvs)
   H+ [cytoplasm] + L-arabinose [cytoplasm] => H+ [extracellular] + L-arabinose [extracellular]
   Genes: KLMA_70145

19397. symport: H+, L-arabinose [e]<=>[c] (r_1355_25_fwd)
   H+ [extracellular] + L-arabinose [extracellular] => H+ [cytoplasm] + L-arabinose [cytoplasm]
   Genes: KLMA_80101

19398. symport: H+, L-arabinose [e]<=>[c] (r_1355_25_rvs)
   H+ [cytoplasm] + L-arabinose [cytoplasm] => H+ [extracellular] + L-arabinose [extracellular]
   Genes: KLMA_80101

19399. symport: H+, L-arabinose [e]<=>[c] (r_1355_2_fwd)
   H+ [extracellular] + L-arabinose [extracellular] => H+ [cytoplasm] + L-arabinose [cytoplasm]
   Genes: KLMA_10546

19400. symport: H+, L-arabinose [e]<=>[c] (r_1355_2_rvs)
   H+ [cytoplasm] + L-arabinose [cytoplasm] => H+ [extracellular] + L-arabinose [extracellular]
   Genes: KLMA_10546

19401. symport: H+, L-arabinose [e]<=>[c] (r_1355_3_fwd)
   H+ [extracellular] + L-arabinose [extracellular] => H+ [cytoplasm] + L-arabinose [cytoplasm]
   Genes: KLMA_10547

19402. symport: H+, L-arabinose [e]<=>[c] (r_1355_3_rvs)
   H+ [cytoplasm] + L-arabinose [cytoplasm] => H+ [extracellular] + L-arabinose [extracellular]
   Genes: KLMA_10547

19403. symport: H+, L-arabinose [e]<=>[c] (r_1355_4_fwd)
   H+ [extracellular] + L-arabinose [extracellular] => H+ [cytoplasm] + L-arabinose [cytoplasm]
   Genes: KLMA_50032

19404. symport: H+, L-arabinose [e]<=>[c] (r_1355_4_rvs)
   H+ [cytoplasm] + L-arabinose [cytoplasm] => H+ [extracellular] + L-arabinose [extracellular]
   Genes: KLMA_50032

19405. symport: H+, L-arabinose [e]<=>[c] (r_1355_5_fwd)
   H+ [extracellular] + L-arabinose [extracellular] => H+ [cytoplasm] + L-arabinose [cytoplasm]
   Genes: KLMA_80389

19406. symport: H+, L-arabinose [e]<=>[c] (r_1355_5_rvs)
   H+ [cytoplasm] + L-arabinose [cytoplasm] => H+ [extracellular] + L-arabinose [extracellular]
   Genes: KLMA_80389

19407. symport: H+, L-arabinose [e]<=>[c] (r_1355_6_fwd)
   H+ [extracellular] + L-arabinose [extracellular] => H+ [cytoplasm] + L-arabinose [cytoplasm]
   Genes: KLMA_70003

19408. symport: H+, L-arabinose [e]<=>[c] (r_1355_6_rvs)
   H+ [cytoplasm] + L-arabinose [cytoplasm] => H+ [extracellular] + L-arabinose [extracellular]
   Genes: KLMA_70003

19409. symport: H+, L-arabinose [e]<=>[c] (r_1355_7_fwd)
   H+ [extracellular] + L-arabinose [extracellular] => H+ [cytoplasm] + L-arabinose [cytoplasm]
   Genes: KLMA_80273

19410. symport: H+, L-arabinose [e]<=>[c] (r_1355_7_rvs)
   H+ [cytoplasm] + L-arabinose [cytoplasm] => H+ [extracellular] + L-arabinose [extracellular]
   Genes: KLMA_80273

19411. symport: H+, L-arabinose [e]<=>[c] (r_1355_8_fwd)
   H+ [extracellular] + L-arabinose [extracellular] => H+ [cytoplasm] + L-arabinose [cytoplasm]
   Genes: KLMA_50360

19412. symport: H+, L-arabinose [e]<=>[c] (r_1355_8_rvs)
   H+ [cytoplasm] + L-arabinose [cytoplasm] => H+ [extracellular] + L-arabinose [extracellular]
   Genes: KLMA_50360

19413. symport: H+, L-arabinose [e]<=>[c] (r_1355_9_fwd)
   H+ [extracellular] + L-arabinose [extracellular] => H+ [cytoplasm] + L-arabinose [cytoplasm]
   Genes: KLMA_50361

19414. symport: H+, L-arabinose [e]<=>[c] (r_1355_9_rvs)
   H+ [cytoplasm] + L-arabinose [cytoplasm] => H+ [extracellular] + L-arabinose [extracellular]
   Genes: KLMA_50361

19415. symport: H+, L-aspartate [e]=>[c] (r_1358_1)
   H+ [extracellular] + L-aspartate [extracellular] => H+ [cytoplasm] + L-aspartate [cytoplasm]
   Genes: KLMA_10102

19416. antiport: H+ vs L-aspartate [e]<=>[c] (r_1454_1_fwd)
   L-aspartate [cytoplasm] + H+ [extracellular] => H+ [cytoplasm] + L-aspartate [extracellular]
   Genes: KLMA_80174

19417. symport: H+, L-aspartate [e]=>[c] (r_1358_2)
   H+ [extracellular] + L-aspartate [extracellular] => H+ [cytoplasm] + L-aspartate [cytoplasm]
   Genes: KLMA_70152

19418. antiport: H+ vs L-aspartate [e]<=>[c] (r_1454_2_fwd)
   L-aspartate [cytoplasm] + H+ [extracellular] => H+ [cytoplasm] + L-aspartate [extracellular]
   Genes: KLMA_10789

19419. symport: H+, L-aspartate [e]=>[c] (r_1358_3)
   H+ [extracellular] + L-aspartate [extracellular] => H+ [cytoplasm] + L-aspartate [cytoplasm]
   Genes: KLMA_80122

19420. antiport: H+ vs L-aspartate [e]<=>[c] (r_1454_3_fwd)
   L-aspartate [cytoplasm] + H+ [extracellular] => H+ [cytoplasm] + L-aspartate [extracellular]
   Genes: KLMA_20366

19421. antiport: H+ vs L-aspartate [e]<=>[c] (r_1454_1_rvs)
   H+ [cytoplasm] + L-aspartate [extracellular] => L-aspartate [cytoplasm] + H+ [extracellular]
   Genes: KLMA_80174

19422. antiport: H+ vs L-aspartate [e]<=>[c] (r_1454_4_fwd)
   L-aspartate [cytoplasm] + H+ [extracellular] => H+ [cytoplasm] + L-aspartate [extracellular]
   Genes: KLMA_30073

19423. antiport: H+ vs L-aspartate [e]<=>[c] (r_1454_2_rvs)
   H+ [cytoplasm] + L-aspartate [extracellular] => L-aspartate [cytoplasm] + H+ [extracellular]
   Genes: KLMA_10789

19424. antiport: H+ vs L-aspartate [e]<=>[c] (r_1454_5_fwd)
   L-aspartate [cytoplasm] + H+ [extracellular] => H+ [cytoplasm] + L-aspartate [extracellular]
   Genes: KLMA_80416

19425. antiport: H+ vs L-aspartate [e]<=>[c] (r_1454_3_rvs)
   H+ [cytoplasm] + L-aspartate [extracellular] => L-aspartate [cytoplasm] + H+ [extracellular]
   Genes: KLMA_20366

19426. antiport: H+ vs L-aspartate [e]<=>[c] (r_1454_6_fwd)
   L-aspartate [cytoplasm] + H+ [extracellular] => H+ [cytoplasm] + L-aspartate [extracellular]
   Genes: KLMA_50233

19427. antiport: H+ vs L-aspartate [e]<=>[c] (r_1454_4_rvs)
   H+ [cytoplasm] + L-aspartate [extracellular] => L-aspartate [cytoplasm] + H+ [extracellular]
   Genes: KLMA_30073

19428. diffusion: L-aspartate [c]=>[e] (r_1645_1)
   L-aspartate [cytoplasm] => L-aspartate [extracellular]
   Genes: KLMA_40152

19429. antiport: H+ vs L-aspartate [e]<=>[c] (r_1454_5_rvs)
   H+ [cytoplasm] + L-aspartate [extracellular] => L-aspartate [cytoplasm] + H+ [extracellular]
   Genes: KLMA_80416

19430. diffusion: L-aspartate [c]=>[e] (r_1645_2)
   L-aspartate [cytoplasm] => L-aspartate [extracellular]
   Genes: KLMA_10689

19431. antiport: H+ vs L-aspartate [e]<=>[c] (r_1454_6_rvs)
   H+ [cytoplasm] + L-aspartate [extracellular] => L-aspartate [cytoplasm] + H+ [extracellular]
   Genes: KLMA_50233

19432. diffusion: L-aspartate [c]=>[e] (r_1645_3)
   L-aspartate [cytoplasm] => L-aspartate [extracellular]
   Genes: KLMA_50112

19433. diffusion: L-aspartate [e]<=>[c] (r_1646_1_rvs)
   L-aspartate [extracellular] => L-aspartate [cytoplasm]
   Genes: KLMA_20691

19434. diffusion: L-aspartate [c]=>[e] (r_1645_4)
   L-aspartate [cytoplasm] => L-aspartate [extracellular]
   Genes: KLMA_70218

19435. diffusion: L-aspartate [e]<=>[c] (r_1646_2_rvs)
   L-aspartate [extracellular] => L-aspartate [cytoplasm]
   Genes: KLMA_60040

19436. diffusion: L-aspartate [c]=>[e] (r_1645_5)
   L-aspartate [cytoplasm] => L-aspartate [extracellular]
   Genes: KLMA_10527

19437. diffusion: L-aspartate [e]<=>[c] (r_1646_3_rvs)
   L-aspartate [extracellular] => L-aspartate [cytoplasm]
   Genes: KLMA_20459

19438. diffusion: L-aspartate [c]=>[e] (r_1645_6)
   L-aspartate [cytoplasm] => L-aspartate [extracellular]
   Genes: KLMA_80235

19439. diffusion: L-aspartate [e]<=>[c] (r_1646_4_rvs)
   L-aspartate [extracellular] => L-aspartate [cytoplasm]
   Genes: KLMA_80367

19440. diffusion: L-aspartate [e]<=>[c] (r_1646_1_fwd)
   L-aspartate [cytoplasm] => L-aspartate [extracellular]
   Genes: KLMA_20691

19441. diffusion: L-aspartate [e]<=>[c] (r_1646_5_rvs)
   L-aspartate [extracellular] => L-aspartate [cytoplasm]
   Genes: KLMA_50592

19442. diffusion: L-aspartate [e]<=>[c] (r_1646_2_fwd)
   L-aspartate [cytoplasm] => L-aspartate [extracellular]
   Genes: KLMA_60040

19443. diffusion: L-aspartate [e]<=>[c] (r_1646_6_rvs)
   L-aspartate [extracellular] => L-aspartate [cytoplasm]
   Genes: KLMA_10712

19444. diffusion: L-aspartate [e]<=>[c] (r_1646_3_fwd)
   L-aspartate [cytoplasm] => L-aspartate [extracellular]
   Genes: KLMA_20459

19445. diffusion: L-aspartate [e]<=>[c] (r_1646_7_rvs)
   L-aspartate [extracellular] => L-aspartate [cytoplasm]
   Genes: KLMA_50274

19446. diffusion: L-aspartate [e]<=>[c] (r_1646_4_fwd)
   L-aspartate [cytoplasm] => L-aspartate [extracellular]
   Genes: KLMA_80367

19447. diffusion: L-aspartate [e]<=>[c] (r_1646_5_fwd)
   L-aspartate [cytoplasm] => L-aspartate [extracellular]
   Genes: KLMA_50592

19448. diffusion: L-aspartate [e]<=>[c] (r_1646_6_fwd)
   L-aspartate [cytoplasm] => L-aspartate [extracellular]
   Genes: KLMA_10712

19449. diffusion: L-aspartate [e]<=>[c] (r_1646_7_fwd)
   L-aspartate [cytoplasm] => L-aspartate [extracellular]
   Genes: KLMA_50274

19450. diffusion: L-aspartate [m]<=>[c] (r_1647_rvs)
   L-aspartate [cytoplasm] => L-aspartate [mitochondrion]
   Genes: KLMA_60040

19451. diffusion: L-aspartate [m]<=>[c] (r_1647_fwd)
   L-aspartate [mitochondrion] => L-aspartate [cytoplasm]
   Genes: KLMA_60040

19452. diffusion: L-aspartate [m]=>[c] (r_1648)
   L-aspartate [mitochondrion] => L-aspartate [cytoplasm]
   Genes: KLMA_30208

19453. symport: H+, L-isoleucine [e]=>[c] (r_1366_1)
   H+ [extracellular] + L-isoleucine [extracellular] => H+ [cytoplasm] + L-isoleucine [cytoplasm]
   Genes: KLMA_20681

19454. antiport: H+ vs L-isoleucine [e]<=>[c] (r_1462_10_rvs)
   L-isoleucine [cytoplasm] + H+ [extracellular] => H+ [cytoplasm] + L-isoleucine [extracellular]
   Genes: KLMA_10532

19455. symport: H+, L-isoleucine [e]=>[c] (r_1366_2)
   H+ [extracellular] + L-isoleucine [extracellular] => H+ [cytoplasm] + L-isoleucine [cytoplasm]
   Genes: KLMA_60557

19456. antiport: H+ vs L-isoleucine [e]<=>[c] (r_1462_1_rvs)
   L-isoleucine [cytoplasm] + H+ [extracellular] => H+ [cytoplasm] + L-isoleucine [extracellular]
   Genes: KLMA_40123

19457. antiport: H+ vs L-isoleucine [e]<=>[c] (r_1462_10_fwd)
   H+ [cytoplasm] + L-isoleucine [extracellular] => L-isoleucine [cytoplasm] + H+ [extracellular]
   Genes: KLMA_10532

19458. antiport: H+ vs L-isoleucine [e]<=>[c] (r_1462_2_rvs)
   L-isoleucine [cytoplasm] + H+ [extracellular] => H+ [cytoplasm] + L-isoleucine [extracellular]
   Genes: KLMA_60074

19459. antiport: H+ vs L-isoleucine [e]<=>[c] (r_1462_1_fwd)
   H+ [cytoplasm] + L-isoleucine [extracellular] => L-isoleucine [cytoplasm] + H+ [extracellular]
   Genes: KLMA_40123

19460. antiport: H+ vs L-isoleucine [e]<=>[c] (r_1462_3_rvs)
   L-isoleucine [cytoplasm] + H+ [extracellular] => H+ [cytoplasm] + L-isoleucine [extracellular]
   Genes: KLMA_10394

19461. antiport: H+ vs L-isoleucine [e]<=>[c] (r_1462_2_fwd)
   H+ [cytoplasm] + L-isoleucine [extracellular] => L-isoleucine [cytoplasm] + H+ [extracellular]
   Genes: KLMA_60074

19462. antiport: H+ vs L-isoleucine [e]<=>[c] (r_1462_4_rvs)
   L-isoleucine [cytoplasm] + H+ [extracellular] => H+ [cytoplasm] + L-isoleucine [extracellular]
   Genes: KLMA_10071